One subsystem of AGORA2 Salmonella enterica subsp enterica serovar Typhimurium str STm3, a genome-scale metabolic model of Salmonella enterica subsp enterica serovar Typhimurium str STm3, version 2.01: 19 reactions and 13 genes.

reaction | equation | compartment | EC | gene rule | PMID
8-amino-7-oxononanoate synthase | L-alanine + proton + Pimeloyl-CoA ⇌ 8-Amino-7-oxononanoate + Carbon dioxide + Coenzyme A | cytosol | 2.3.1.47 | - | -
adenosylmethionine-8-amino-7-oxononanoate transaminase | 8-Amino-7-oxononanoate + S-Adenosyl-L-methionine ⇌ S-Adenosyl-4-methylthio-2-oxobutanoate + 7,8-Diaminononanoate | cytosol | 2.6.1.62 | 1218145.3.4722.peg | -
dethiobiotin synthase | ATP + Carbon dioxide + 7,8-Diaminononanoate → ADP + Dethiobiotin + 3 proton + hydrogenphosphate | cytosol | 6.3.3.3 | 1218145.3.1413.peg or 1218145.3.4718.peg | -
Biotin synthase | S-Adenosyl-L-methionine + Dethiobiotin + Sulfur → Biotin + 5-Deoxyadenosine + proton + L-methionine | cytosol | 2.8.1.6 | 1218145.3.4721.peg | -
Biotin-amide amidohydrolase | Biotin amide + Water ⇌ Biotin + Ammonium | cytosol | - | B573_RS33665 or WP_000800210.1 | -
Biotin sulfoxide reductase | d-biotin d-sulfoxide + proton + Nicotinamide adenine dinucleotide - reduced → Biotin + Water + Nicotinamide adenine dinucleotide | cytosol | 1.-.-.- | B573_RS41790 or WP_000148453.1 | -
Biotin sulfoxide reductase | d-biotin d-sulfoxide + proton + Nicotinamide adenine dinucleotide phosphate - reduced → Biotin + Water + Nicotinamide adenine dinucleotide phosphate | cytosol | 1.-.-.- | B573_RS41790 or WP_000148453.1 | -
biotin-carboxyl-carrier-protein:carbon-dioxide ligase (ADP-forming) | Holocarboxylase (biotin covalent bound to Lys residue of apoC) + ATP + Bicarbonate → ADP + Carboxybiotin-carboxyl-carrier protein + proton + hydrogenphosphate | cytosol | - | (B573_RS31950 and B573_RS43550 and unknown gene and B573_RS43555) or WP_000815603.1 | -
Biotinidase (Biotin) | Biocytin + Water → Biotin + L-lysine | cytosol | 3.5.1.12 | B573_RS33665 or WP_000800210.1 | -
Malonyl-CoA methyltransferase BioC | S-Adenosyl-L-methionine + Malonyl-CoA → S-Adenosyl-L-homocysteine + Malonyl-CoA methyl ester | cytosol | 2.1.1.197 | - | -
Malonyl-CoA condensation catalyzed by FabH | proton + Malonyl-[acyl-carrier protein] + Malonyl-CoA methyl ester → 3-ketoglutaryl-ACP methyl ester + Carbon dioxide + Coenzyme A | cytosol | - | - | -
3-ketoacyl-ACP-reductase (FabG) | 3-ketoglutaryl-ACP methyl ester + proton + Nicotinamide adenine dinucleotide phosphate - reduced → 3-hydroxyglutaryl-ACP methyl ester + Nicotinamide adenine dinucleotide phosphate | cytosol | - | - | -
3-hydroxyacyl-ACP-dehydratase (FabZ) | 3-hydroxyglutaryl-ACP methyl ester → Enoylglutaryl-ACP methyl ester + Water | cytosol | - | - | -
Enoyl-ACP-reductase (FabI) | Enoylglutaryl-ACP methyl ester + proton + Nicotinamide adenine dinucleotide phosphate - reduced → Glutaryl-ACP methyl ester + Nicotinamide adenine dinucleotide phosphate | cytosol | - | - | -
Glutaryl-ACP condensation catalyzed by FabB or FabF | Glutaryl-ACP methyl ester + proton + Malonyl-[acyl-carrier protein] → 3-ketopimeloyl-ACP methyl ester + acyl carrier protein + Carbon dioxide | cytosol | - | - | -
3-ketoacyl-ACP-reductase (FabG) | 3-ketopimeloyl-ACP methyl ester + proton + Nicotinamide adenine dinucleotide phosphate - reduced → 3-hydroxypimeloyl-ACP methyl ester + Nicotinamide adenine dinucleotide phosphate | cytosol | - | - | -
3-hydroxyacyl-ACP-dehydratase (FabZ) | 3-hydroxypimeloyl-ACP methyl ester → Enoylpimeloyl-ACP methyl ester + Water | cytosol | - | - | -
Enoyl-ACP-reductase (FabI) | Enoylpimeloyl-ACP methyl ester + proton + Nicotinamide adenine dinucleotide phosphate - reduced → Nicotinamide adenine dinucleotide phosphate + Pimeloyl-ACP methyl ester | cytosol | - | - | -
Cleavage of ester from pimeloyl-ACP methyl ester (BioH) | Water + Pimeloyl-ACP methyl ester → proton + methanol + Pimeloyl-ACP | cytosol | 3.1.1.85 | 1218145.3.3475_4.peg | -

Subsystem: Biotin metabolism